Generated by homology with MetaCyc database (JunGeng/Microbiota-D3): GDP-mannose biosynthesis
Organism: Parabacteroides merdae ATCC 43184
4 reactions and 4 genes.

reaction | equation | compartment | EC | gene rule | PMID
2.7.7.13-RXN: GDP-D-mannose pyrophosphorylase;mannose-1-phosphate-guanyltransferase;mannose-1-phosphate guanylyltransferase | GTP + alpha-D-mannose 1-phosphate + H+ => GDP-alpha-D-mannose + diphosphate | system | 2.7.7.13 | DY317_RS11020 or DY317_RS01455 | -
PHOSMANMUT-RXN: phosphomannomutase;phosphomannose mutase | alpha-D-mannose 1-phosphate <=> D-mannose-6-phosphate | system | 5.4.2.8 | glmM | -
MANNPISOM-RXN: phosphomannose isomerase;mannose-6-phosphate isomerase | D-mannose-6-phosphate <=> beta-D-fructofuranose 6-phosphate | system | 5.3.1.8 | DY317_RS11020 | -
PGLUCISOM-RXN: phosphohexose isomerase;phosphoglucose isomerase;glucose-6-phosphate isomerase;Glucose-6-phosphate isomerase;glucose 6-phosphate isomerase | D-glucose-6-phosphate <=> beta-D-fructofuranose 6-phosphate | system | 5.3.1.9 | DY317_RS03540 | -